One subsystem of Path2Models BMID000000141524, a genome-scale metabolic model of Thiomonas intermedia (strain K12): 17 reactions and 24 genes.
The model assigns no subsystems; reactions are grouped by the KEGG pathway of their KEGG reaction, so a group may be only a fragment of its pathway. Arrows are two-way because the pipeline did not curate directions.

1. D-glucose-6-phosphate:NADP+ 1-oxidoreductase, EC 1.1.1.49
   H(+) + 6-O-phosphono-D-glucono-1,5-lactone + NADPH ⇌ NADP(+) + beta-D-glucose 6-phosphate(2-)  (intracellular)
   Genes: Tint_1100 or MetaCyc_GH6C_1111_MONOMER

2. Isocitrate:NADP+ oxidoreductase (decarboxylating), EC 1.1.1.42
   CO(2) + 2-oxoglutarate + NADPH ⇌ NADP(+) + isocitrate(3-)  (intracellular)
   Genes: Tint_1393 or Tint_2512

3. 6-phospho-D-gluconate:NADP+ 2-oxidoreductase (decarboxylating), EC 1.1.1.-, 1.1.1.44
   CO(2) + D-ribulose 5-phosphate(2-) + NADPH ⇌ 6-phosphonatooxy-D-gluconate + NADP(+)  (intracellular)

4. glutathione:NADP+ oxidoreductase, EC 1.6.4.2, 1.8.1.7
   H(+) + glutathione disulfide(2-) + NADPH ⇌ NADP(+) + 2 glutathione  (intracellular)
   Genes: MetaCyc_GH6C_1627_MONOMER

5. glutathione:hydrogen-peroxide oxidoreductase, EC 1.11.1.9
   hydrogen peroxide + 2 glutathione ⇌ glutathione disulfide(2-) + 2 H2O  (intracellular)
   Genes: Tint_2501 or MetaCyc_GH6C_2539_MONOMER

6. glutathione:lipid-hydroperoxide oxidoreductase, EC 1.11.1.12
   lipid + glutathione disulfide(2-) + 2 H2O ⇌ alkyl hydroperoxide + 2 glutathione  (intracellular)
   Genes: MetaCyc_GH6C_2539_MONOMER

7. gamma-L-glutamyl-L-cysteine:glycine ligase (ADP-forming), EC 6.3.2.3
   H(+) + glutathione + ADP + phosphate ⇌ glycine + ATP + L-gamma-glutamyl-L-cysteinate(1-)  (intracellular)
   Genes: Tint_2824 or MetaCyc_GH6C_2865_MONOMER

8. L-glutamate:L-cysteine gamma-ligase (ADP-forming), EC 6.3.2.2
   H(+) + L-gamma-glutamyl-L-cysteinate(1-) + ADP + phosphate ⇌ ATP + L-cysteine zwitterion + L-glutamate  (intracellular)
   Genes: Tint_2823 or MetaCyc_GH6C_2478_MONOMER or MetaCyc_GH6C_2864_MONOMER

9. L-cysteinylglycine dipeptidase, EC 3.4.11.1, 3.4.11.2, 3.4.11.23, 3.4.13.-, 3.4.13.18, 3.4.13.3
   H2O + L-cysteinylglycine ⇌ glycine + L-cysteine zwitterion  (intracellular)
   Genes: Tint_1791 or Tint_2579 or MetaCyc_GH6C_1817_MONOMER

10. R04951, EC 3.4.11.1, 3.4.11.2, 3.4.11.23, 3.4.13.-
   H2O + R-S-Cysteinylglycine ⇌ S-alkyl-L-cysteine + glycine  (intracellular)
   Genes: Tint_1791 or Tint_2579

11. 5-oxo-L-proline amidohydrolase (ATP-hydrolysing), EC 3.5.2.9
   2 H2O + ATP + 5-oxo-L-prolinate ⇌ H(+) + ADP + L-glutamate + phosphate  (intracellular)
   Genes: Tint_0877 or MetaCyc_GH6C_885_MONOMER

12. RX:glutathione R-transferase, EC 2.5.1.18
   hexyl group + R-S-Glutathione ⇌ glutathione + RX  (intracellular)
   Genes: Tint_0093 or Tint_0687 or Tint_1583 or Tint_2520 or Tint_2977

13. glutathione:L-amino-acid 5-glutamyltransferase, EC 2.3.2.2
   H(+) + an L-amino acid + glutathione ⇌ 5-L-glutamyl amino acid + L-cysteinylglycine  (intracellular)

14. (5-L-Glutamyl)-L-amino-acid 5-glutamyltransferase (cyclizing), EC 2.3.2.4
   H(+) + an L-amino acid + 5-oxo-L-prolinate ⇌ 5-L-glutamyl amino acid  (intracellular)

15. S-adenosylmethioninamine:spermidine 3-aminopropyltransferase, EC 2.5.1.16, 2.5.1.22
   H(+) + 5'-S-methyl-5'-thioadenosine + spermine(4+) ⇌ spermidine(3+) + S-adenosylmethioninaminium  (intracellular)
   Genes: Tint_0280 or MetaCyc_GH6C_280_MONOMER

16. S-adenosylmethioninamine:putrescine 3-aminopropyltransferase, EC 2.5.1.16
   H(+) + spermidine(3+) + 5'-S-methyl-5'-thioadenosine ⇌ putrescine + S-adenosylmethioninaminium  (intracellular)
   Genes: Tint_0280

17. S-adenosylmethioninamine:cadaverine 3-aminopropyltransferase, EC 2.5.1.16
   H(+) + 5'-S-methyl-5'-thioadenosine + aminopropylcadaverine ⇌ S-adenosylmethioninaminium + cadaverine  (intracellular)
   Genes: Tint_0280

Genes: Tint_1100, MetaCyc_GH6C_1111_MONOMER, Tint_0280, MetaCyc_GH6C_280_MONOMER, Tint_1791, Tint_2579, Tint_2501, MetaCyc_GH6C_2539_MONOMER, Tint_1393, Tint_2512, Tint_2824, MetaCyc_GH6C_2865_MONOMER, Tint_2823, MetaCyc_GH6C_2478_MONOMER, MetaCyc_GH6C_2864_MONOMER, MetaCyc_GH6C_1817_MONOMER, Tint_0877, MetaCyc_GH6C_885_MONOMER, Tint_0093, Tint_0687, Tint_1583, Tint_2520, Tint_2977, MetaCyc_GH6C_1627_MONOMER

Subsystem: Glutathione metabolism